1287303.0 (lanl/friendlyNets): Purine metabolism
Organism: Mesorhizobium sp. LSHC432A00
78 reactions and 76 genes.
The model file names no subsystems; reactions are grouped by the subsystem or pathway that their identifiers have in BiGG, VMH, KEGG or MetaCyc, so a group may be only a fragment of its pathway.

1. XTP pyrophosphohydrolase, EC 3.6.1.-, 3.6.1.19, 3.6.1.66
   XTP + H2O -> XMP + PPi + 2 H+  (cytosol)
   Genes: ESX30701.1

2. Xanthosine 5'-phosphate phosphohydrolase, EC 3.1.3.5
   H2O + XMP -> Phosphate + Xanthosine  (cytosol)
   Genes: ESX35215.1 or ESX39303.1 or ESX34033.1 or ESX33891.1

3. Xanthosine ribohydrolase, EC 3.2.2.1, 3.2.2.8
   Xanthosine + H2O <-> D-Ribose + XAN  (cytosol)
   Genes: ESX39526.1

4. Inosine ribohydrolase, EC 3.2.2.1, 3.2.2.2, 3.2.2.8
   H2O + Inosine <-> D-Ribose + HYXN  (cytosol)
   Genes: ESX39526.1

5. Guanosine ribohydrolase, EC 3.2.2.1, 3.2.2.8
   H2O + Guanosine <-> D-Ribose + Guanine  (cytosol)
   Genes: ESX39526.1

6. guanosine:phosphate alpha-D-ribosyltransferase, EC 2.4.2.1, 2.4.2.15
   Phosphate + Guanosine <-> Guanine + Ribose 1-phosphate  (cytosol)
   Genes: ESX39955.1 or ESX39415.1

7. GMP:diphosphate 5-phospho-alpha-D-ribosyltransferase, EC 2.4.2.22, 2.4.2.7, 2.4.2.8
   PRPP + Guanine -> PPi + H+ + GMP  (cytosol)
   Genes: ESX39738.1 or ESX33038.1

8. Guanosine 5'-monophosphate phosphohydrolase, EC 3.1.3.5
   GMP + H2O -> Guanosine + Phosphate  (cytosol)
   Genes: ESX35215.1 or ESX34033.1 or ESX33891.1 or ESX39303.1

9. ATP:GMP phosphotransferase, EC 2.7.4.8
   ATP + H+ + GMP <-> ADP + GDP  (cytosol)
   Genes: ESX36339.1

10. Deoxyguanosine:orthophosphate ribosyltransferase, EC 2.4.2.1, 2.4.2.4
   Phosphate + Deoxyguanosine <-> Guanine + deoxyribose-1-phosphate  (cytosol)
   Genes: ESX39955.1 or ESX39415.1

11. Guanine aminohydrolase, EC 3.5.4.3
   H2O + H+ + Guanine -> NH3 + XAN  (cytosol)
   Genes: ESX37154.1 or ESX37001.1

12. hypoxanthine:NAD+ oxidoreductase, EC 1.17.1.4
   H2O + NAD + HYXN <-> XAN + NADH + H+  (cytosol)
   Genes: ESX33622.1 or ESX37160.1 or ESX37079.1 or ESX31136.1 or ESX37161.1 or ESX37079.1 or ESX33623.1 or ESX37161.1 or ESX37078.1 or ESX33624.1

13. xanthine:NAD+ oxidoreductase, EC 1.1.1.204, 1.17.1.4
   H2O + NAD + XAN -> Urate + NADH + H+  (cytosol)
   Genes: ESX31136.1 or ((ESX33622.1 or ESX37160.1 or ESX37079.1) and (ESX37161.1 or ESX37079.1 or ESX33623.1) and (ESX37161.1 or ESX37078.1 or ESX33624.1))

14. XMP:pyrophosphate phosphoribosyltransferase, EC 2.4.2.22, 2.4.2.8
   PRPP + XAN -> PPi + H+ + XMP  (cytosol)
   Genes: ESX33038.1

15. IMP:NAD+ oxidoreductase, EC 1.1.1.205
   H2O + NAD + IMP <-> NADH + H+ + XMP  (cytosol)
   Genes: ESX34038.1

16. Xanthosine-5'-phosphate:ammonia ligase (AMP-forming), EC 6.3.4.1, 6.3.5.2
   ATP + NH3 + XMP -> PPi + AMP + 3 H+ + GMP  (cytosol)

17. Xanthosine:orthophosphate ribosyltransferase, EC 2.4.2.-, 2.4.2.1
   Phosphate + Xanthosine <-> XAN + Ribose 1-phosphate  (cytosol)
   Genes: ESX39955.1 or ESX39415.1

18. inosine:phosphate alpha-D-ribosyltransferase, EC 2.4.2.1, 2.4.2.15
   Inosine + Phosphate <-> Ribose 1-phosphate + HYXN  (cytosol)
   Genes: ESX39955.1 or ESX39415.1

19. IMP:diphosphate phospho-D-ribosyltransferase, EC 2.4.2.8
   PRPP + HYXN -> IMP + PPi + H+  (cytosol)
   Genes: ESX39738.1

20. IMP:L-aspartate ligase (GDP-forming), EC 6.3.4.4
   GTP + L-Aspartate + IMP -> Phosphate + GDP + 2 H+ + Adenylosuccinate  (cytosol)
   Genes: ESX34486.1

21. N6-(1,2-dicarboxyethyl)AMP AMP-lyase (fumarate-forming), EC 4.3.2.2
   Adenylosuccinate <-> AMP + Fumarate  (cytosol)
   Genes: ESX30968.1 or ESX30968.1

22. 1-(5'-Phosphoribosyl)-5-amino-4-(N-succinocarboxamide)-imidazole AMP-lyase, EC 4.3.2.2
   SAICAR <-> H+ + Fumarate + AICAR  (cytosol)
   Genes: ESX30968.1

23. 1-(5'-Phosphoribosyl)-5-amino-4-imidazolecarboxamide:pyrophosphate phosphoribosyltransferase, EC 2.4.2.7
   AICAR + PPi + H+ <-> 5-Amino-4-imidazolecarboxyamide + PRPP  (cytosol)
   Genes: ESX39094.1

24. AMP:diphosphate phospho-D-ribosyltransferase, EC 2.4.2.7, 2.4.2.8
   PRPP + Adenine -> PPi + AMP + H+  (cytosol)
   Genes: ESX39094.1

25. 5-phosphoribosylamine:diphosphate phospho-alpha-D-ribosyltransferase (glutamate-amidating), EC 2.4.2.14
   H2O + L-Glutamine + PRPP -> 5-Phosphoribosylamine + PPi + L-Glutamate + H+  (cytosol)
   Genes: ESX36323.1

26. 5-Phospho-D-ribosylamine:glycine ligase (ADP-forming), EC 6.3.4.13
   ATP + Glycine + 5-Phosphoribosylamine -> ADP + Phosphate + H+ + GAR  (cytosol)
   Genes: ESX36052.1

27. 10-Formyltetrahydrofolate:5'-phosphoribosylglycinamide formyltransferase, EC 2.1.2.2
   10-Formyltetrahydrofolate + GAR <-> H+ + Tetrahydrofolate + N-Formyl-GAR  (cytosol)
   Genes: ESX36396.1

28. 10-Formyltetrahydrofolate:5'-phosphoribosyl-5-amino-4-imidazolecarboxamide formyltransferase, EC 2.1.2.3
   10-Formyltetrahydrofolate + AICAR <-> Tetrahydrofolate + FAICAR  (cytosol)
   Genes: ESX34332.1

29. IMP 1,2-hydrolase (decyclizing), EC 2.1.2.3, 3.5.4.10
   H2O + IMP <-> FAICAR  (cytosol)
   Genes: ESX34332.1

30. 5'-Phosphoribosylformylglycinamide:L-glutamine amido-ligase (ADP-forming), EC 6.3.5.3
   H2O + ATP + L-Glutamine + N-Formyl-GAR -> ADP + Phosphate + L-Glutamate + H+ + 5'-Phosphoribosylformylglycinamidine  (cytosol)
   Genes: ESX30952.1 and ESX30958.1 and ESX30959.1

31. 2-(Formamido)-N1-(5-phosphoribosyl)acetamidine cyclo-ligase (ADP-forming), EC 6.3.3.1
   5'-Phosphoribosylformylglycinamidine + ATP -> AIR + ADP + Phosphate + H+  (cytosol)
   Genes: ESX36397.1

32. 5-amino-1-(5-phospho-D-ribosyl)imidazole:carbon-dioxide ligase (ADP-forming), EC 6.3.4.18
   ATP + H2CO3 + AIR -> ADP + Phosphate + H+ + 5-phosphoribosyl-5-carboxyaminoimidazole  (cytosol)
   Genes: ESX33636.1

33. 5-carboxyamino-1-(5-phospho-D-ribosyl)imidazole carboxymutase, EC 5.4.99.18
   5-phosphoribosyl-5-carboxyaminoimidazole <-> 5'-Phosphoribosyl-4-carboxy-5-aminoimidazole  (cytosol)
   Genes: ESX33637.1

34. 1-(5-Phosphoribosyl)-5-amino-4-carboxyimidazole:L-aspartate ligase (ADP-forming), EC 6.3.2.6
   5'-Phosphoribosyl-4-carboxy-5-aminoimidazole + ATP + L-Aspartate -> SAICAR + ADP + Phosphate + H+  (cytosol)
   Genes: ESX30960.1

35. Inosine 5'-monophosphate phosphohydrolase, EC 3.1.3.5, 3.1.3.99
   H2O + IMP -> Phosphate + Inosine  (cytosol)
   Genes: ESX35215.1 or ESX39303.1 or ESX34033.1 or ESX33891.1

36. Deoxyinosine:orthophosphate ribosyltransferase, EC 2.4.2.1, 2.4.2.4
   Deoxyinosine + Phosphate <-> HYXN + deoxyribose-1-phosphate  (cytosol)
   Genes: ESX39955.1 or ESX39415.1

37. Deoxyadenosine:orthophosphate ribosyltransferase, EC 2.4.2.1
   Deoxyadenosine + Phosphate <-> Adenine + deoxyribose-1-phosphate  (cytosol)
   Genes: ESX39955.1 or ESX39415.1

38. Adenine aminohydrolase, EC 3.5.4.2
   H2O + H+ + Adenine -> NH3 + HYXN  (cytosol)
   Genes: ESX33055.1

39. AMP phosphoribohydrolase, EC 3.2.2.4
   H2O + AMP <-> ribose-5-phosphate + Adenine  (cytosol)
   Genes: ESX36237.1

40. Adenosine:phosphate alpha-D-ribosyltransferase, EC 2.4.2.1
   Phosphate + Adenosine <-> Adenine + Ribose 1-phosphate  (cytosol)
   Genes: ESX39955.1 or ESX39415.1

41. guanosine-3',5'-bis(diphosphate) 3'-diphosphohydrolase, EC 3.1.7.2
   Guanosine 3',5'-bis(diphosphate) + H2O -> PPi + GDP  (cytosol)
   Genes: ESX36264.1 or ESX38794.1

42. ATP:AMP phosphotransferase, EC 2.7.4.3
   ATP + AMP + H+ <-> 2 ADP  (cytosol)
   Genes: ESX33149.1

43. ATP:GDP phosphotransferase, EC 2.7.4.6
   ATP + GDP <-> ADP + GTP  (cytosol)
   Genes: ESX36373.1

44. Adenosine 5'-monophosphate phosphohydrolase, EC 3.1.3.5
   H2O + AMP -> Adenosine + Phosphate  (cytosol)
   Genes: ESX35215.1 or ESX39303.1

45. Adenosine aminohydrolase, EC 3.5.4.4
   H2O + H+ + Adenosine -> NH3 + Inosine  (cytosol)
   Genes: ESX39411.1

46. GDP phosphohydrolase, EC 3.6.1.42, 3.6.1.5, 3.6.1.6
   H2O + GDP -> Phosphate + 2 H+ + GMP  (cytosol)
   Genes: ESX34396.1

47. ATP:IDP phosphotransferase, EC 2.7.4.6
   IDP + ATP <-> ADP + ITP  (cytosol)
   Genes: ESX36373.1

48. Inosine 5'-triphosphate pyrophosphohydrolase, EC 3.6.1.-, 3.6.1.19, 3.6.1.8
   ITP + H2O -> PPi + 2 H+ + IMP  (cytosol)
   Genes: ESX30701.1

49. ATP:sulfate adenylyltransferase, EC 2.7.7.4
   ATP + Sulfate -> PPi + APS  (cytosol)
   Genes: ESX36141.1 or ESX36142.1

50. ATP:adenylylsulfate 3'-phosphotransferase, EC 2.7.1.25
   ATP + APS -> 3-phosphoadenylylsulfate + ADP + H+  (cytosol)
   Genes: ESX36142.1

51. GTP:pyruvate 2-O-phosphotransferase, EC 2.7.1.40
   Pyruvate + GTP -> GDP + Phosphoenolpyruvate + H+  (cytosol)
   Genes: ESX33630.1

52. dGTP:pyruvate 2-O-phosphotransferase, EC 2.7.1.40
   dGTP + Pyruvate <-> dGDP + Phosphoenolpyruvate + H+  (cytosol)
   Genes: ESX33630.1

53. dATP:pyruvate 2-O-phosphotransferase, EC 2.7.1.40
   Pyruvate + dATP <-> Phosphoenolpyruvate + H+ + dADP  (cytosol)
   Genes: ESX33630.1

54. ATP:dAMP phosphotransferase, EC 2.7.4.11, 2.7.4.3
   dAMP + ATP + H+ <-> ADP + dADP  (cytosol)
   Genes: ESX33149.1

55. ATP:dADP phosphotransferase, EC 2.7.4.6
   ATP + dADP <-> ADP + dATP  (cytosol)
   Genes: ESX36373.1

56. ATP:(d)GMP phosphotransferase, EC 2.7.4.12, 2.7.4.8
   ATP + H+ + dGMP <-> ADP + dGDP  (cytosol)
   Genes: ESX36339.1

57. ATP:dGDP phosphotransferase, EC 2.7.4.6
   ATP + dGDP <-> ADP + dGTP  (cytosol)
   Genes: ESX36373.1

58. 2'-Deoxyguanosine 5'-triphosphate diphosphohydrolase, EC 3.6.1.-, 3.6.1.19
   H2O + dGTP -> PPi + 2 H+ + dGMP  (cytosol)
   Genes: ESX33212.1

59. 2'-Deoxyguanosine 5'-monophosphate phosphohydrolase, EC 3.1.3.5
   dGMP + H2O -> Deoxyguanosine + Phosphate  (cytosol)
   Genes: ESX35215.1 or ESX39303.1 or ESX34033.1 or ESX33891.1

60. GTP diphosphate-lyase (cyclizing; 3',5'-cyclic-GMP-forming), EC 4.6.1.1, 4.6.1.2
   GTP -> cGMP + PPi + H+  (cytosol)
   Genes: ESX30808.1 or ESX30819.1

61. ATP:GTP 3'-diphosphotransferase, EC 2.7.6.5
   ATP + GTP -> Guanosine 5'-triphosphate,3'-diphosphate + AMP + 2 H+  (cytosol)
   Genes: ESX36264.1

62. ATP diphosphate-lyase (cyclizing; 3',5'-cyclic-AMP-forming), EC 4.6.1.1
   ATP -> cAMP + PPi + H+  (cytosol)
   Genes: ESX30809.1 or ESX35176.1 or ESX35177.1 or ESX30808.1 or ESX30813.1 or ESX31133.1 or ESX35175.1 or ESX30819.1 or ESX37346.1 or ESX40008.1 or ESX36425.1 or ESX33953.1 or ESX35179.1 or ESX35983.1

63. 2',3'-Cyclic AMP 3'-nucleotidohydrolase, EC 3.1.4.16
   2',3'-Cyclic AMP + H2O -> 3'-AMP + H+  (cytosol)
   Genes: ESX33182.1

64. (S)-ureidoglycolate urea-lyase (glyoxylate-forming), EC 4.3.2.3
   Ureidoglycolate <-> Glyoxalate + Urea  (cytosol)
   Genes: ESX37165.1

65. Urea amidohydrolase, EC 3.5.1.5
   H2O + 2 H+ + Urea -> CO2 + 2 NH3  (cytosol)
   Genes: (ESX37022.1 and ESX37019.1 and ESX37016.1) or (ESX37028.1 and ESX37015.1 and ESX37026.1 and ESX37025.1)

66. 2',3'-Cyclic GMP 3'-nucleotidohydrolase, EC 3.1.4.16
   2',3'-Cyclic GMP + H2O -> Gp + H+  (cytosol)
   Genes: ESX33182.1

67. GTP phosphohydrolase (vesicle-releasing), EC 3.6.1.15, 3.6.1.5, 3.6.5.1
   H2O + GTP -> Phosphate + GDP + H+  (cytosol)
   Genes: ESX39460.1

68. 2'-Deoxyadenosine 5'-monophosphate phosphohydrolase, EC 3.1.3.5
   H2O + dAMP -> Phosphate + Deoxyadenosine  (cytosol)
   Genes: ESX35215.1 or ESX39303.1 or ESX34033.1 or ESX33891.1

69. Deoxyadenosine aminohydrolase, EC 3.5.4.4
   H2O + H+ + Deoxyadenosine -> NH3 + Deoxyinosine  (cytosol)
   Genes: ESX39411.1

70. GTP diphosphohydrolase (diphosphate-forming), EC 3.6.1.19, 3.6.1.8
   H2O + GTP -> PPi + 2 H+ + GMP  (cytosol)
   Genes: ESX33212.1

71. 2'-Deoxyguanosine 5'-diphosphate:oxidized-thioredoxin 2'-oxidoreductase, EC 1.17.4.1
   GDP + trdrd -> H2O + dGDP + trdox  (cytosol)
   Genes: ESX36939.1 or ESX34822.1

72. ATP diphosphohydrolase (diphosphate-forming), EC 3.6.1.8
   H2O + ATP -> PPi + AMP + 2 H+  (cytosol)
   Genes: ESX33212.1

73. 5-Hydroxyisourate amidohydrolase, EC 3.5.2.17
   5-Hydroxyisourate + H2O -> 5-Hydroxy-2-oxo-4-ureido-2,5-dihydro-1H-imidazole-5-carboxylate + H+  (cytosol)
   Genes: ESX37162.1

74. 5-hydroxy-2-oxo-4-ureido-2,5-dihydro-1H-imidazole-5-carboxylate carboxy-lyase [(S)-allantoin-forming], EC 4.1.1.97
   H+ + 5-Hydroxy-2-oxo-4-ureido-2,5-dihydro-1H-imidazole-5-carboxylate -> (S)-(+)-allantoin + CO2  (cytosol)
   Genes: ESX37163.1

75. rxn04457
   5-Hydroxy-2-oxo-4-ureido-2,5-dihydro-1H-imidazole-5-carboxylate -> (R)-Allantoin + CO2  (cytosol)

76. ATP:dIDP phosphotransferase, EC 2.7.4.6
   dIDP + ATP <-> ADP + dITP  (cytosol)
   Genes: ESX36373.1

77. 2'-Deoxyinosine-5'-triphosphate pyrophosphohydrolase, EC 3.6.1.-, 3.6.1.19
   dITP + H2O -> dIMP + PPi + 2 H+  (cytosol)
   Genes: ESX30701.1

78. 2'-Deoxyadenosine 5'-triphosphate:oxydized-thioredoxin 2'-oxidoreductase, EC 1.17.4.2
   ATP + trdrd -> H2O + dATP + trdox  (cytosol)